Pathway: Metabolic pathways - Aquarana catesbeiana (American bullfrog) (part 5 of 12)
KEGG pathway acat01100
Organism: Aquarana catesbeiana (American bullfrog) (Eukaryotes > Animals > Amphibians > Anura)
Projected from a reference pathway through KEGG orthologs, so not all of it need apply to this organism.

Sphingosine degradation (module M00100, complete in this genome)
(1) Sphingosine <=> Sphingosine 1-phosphate. Sphingosine + ATP <=> Sphingosine 1-phosphate + ADP (R01926, EC 2.7.1.91). Catalysed by sphingosine kinase: SPHK2 (141110911), SPHK1 (141113218).
(2) Sphingosine 1-phosphate <=> Ethanolamine phosphate. Sphingosine 1-phosphate <=> Ethanolamine phosphate + Hexadecenal (R06516, EC 4.1.2.27). Catalysed by sphinganine-1-phosphate aldolase: SGPL1 (141106172).

Glycosphingolipid biosynthesis, lacto-series, LacCer => Lc4Cer (module M00070, complete in this genome)
(1) Lactosylceramide <=> Lc3Cer. UDP-N-acetyl-D-glucosamine + Lactosylceramide <=> UDP + Lc3Cer (R05971, EC 2.4.1.206). Catalysed by beta-1,3-N-acetylglucosaminyltransferase 5: B3GNT5 (141139803).
(2) Lc3Cer <=> Lc4Cer. UDP-D-galactose + Lc3Cer <=> UDP + Lc4Cer (R06006, EC 2.4.1.86). Catalysed by beta-1,3-galactosyltransferase 1: B3GALT1 (141147025).

Glycogen degradation, glycogen => glucose-6P (module M00855, complete in this genome)
(1) Starch <=> D-Glucose 1-phosphate. Starch + Orthophosphate <=> Amylose + D-Glucose 1-phosphate (R02111, EC 2.4.1.1). Catalysed by glycogen phosphorylase: PYGM (141112346), PYGL (141117713), PYGB (141140608); glycogen debranching enzyme: AGL (141103563).
(2) D-Glucose 1-phosphate <=> D-Glucose 6-phosphate (R08639, EC 5.4.2.2). Catalysed by phosphoglucomutase: PGM1 (141103816).

UDP-GlcNAc biosynthesis, eukaryotes, Fru-6P => UDP-GlcNAc (module M00892, complete in this genome)
(1) D-Fructose 6-phosphate <=> D-Glucosamine 6-phosphate. Reaction R00768. No gene is listed for this step.
(2) D-Glucosamine 6-phosphate <=> N-Acetyl-D-glucosamine 6-phosphate. Acetyl-CoA + D-Glucosamine 6-phosphate <=> CoA + N-Acetyl-D-glucosamine 6-phosphate (R02058, EC 2.3.1.4). Catalysed by glucosamine-phosphate N-acetyltransferase: GNPNAT1 (141117110).
(3) N-Acetyl-D-glucosamine 6-phosphate <=> N-Acetyl-alpha-D-glucosamine 1-phosphate (R08193, EC 5.4.2.3). Catalysed by phosphoacetylglucosamine mutase: PGM3 (141140075).
(4) N-Acetyl-alpha-D-glucosamine 1-phosphate <=> UDP-N-acetyl-alpha-D-glucosamine. Reaction R00416. No gene is listed for this step.

Cholesterol biosynthesis, FPP => cholesterol (module M00101, partly present)
(1) trans,trans-Farnesyl diphosphate <=> Presqualene diphosphate. Reaction R00702. No gene is listed for this step.
(2) Presqualene diphosphate <=> Squalene. Reaction R02872. No gene is listed for this step.
(3) Squalene <=> (S)-2,3-Epoxysqualene. Squalene + Oxygen + [Reduced NADPH---hemoprotein reductase] <=> (S)-2,3-Epoxysqualene + [Oxidized NADPH---hemoprotein reductase] + H2O (R02874, EC 1.14.14.17). Catalysed by squalene monooxygenase: SQLE (141145495).
(4) (S)-2,3-Epoxysqualene <=> Lanosterol (R03199, EC 5.4.99.7). Catalysed by lanosterol synthase: LSS (141146908).
(5) Lanosterol <=> 4,4-Dimethyl-5alpha-cholesta-8,14,24-trien-3beta-ol. Lanosterol + 3 [Reduced NADPH---hemoprotein reductase] + 3 Oxygen <=> 4,4-Dimethyl-5alpha-cholesta-8,14,24-trien-3beta-ol + Formate + 3 [Oxidized NADPH---hemoprotein reductase] + 4 H2O (R05640, EC 1.14.14.154). Catalysed by sterol 14alpha-demethylase: CYP51A1 (141144198).
(6) 4,4-Dimethyl-5alpha-cholesta-8,14,24-trien-3beta-ol <=> 14-Demethyllanosterol. 14-Demethyllanosterol + NADP+ <=> 4,4-Dimethyl-5alpha-cholesta-8,14,24-trien-3beta-ol + NADPH + H+ (R05639, EC 1.3.1.70). Catalysed by Delta14-sterol reductase: TM7SF2 (141112237); Delta14-sterol reductase (lamin-B receptor): LBR (141140819).
(7) 14-Demethyllanosterol <=> 4alpha-Methylzymosterol-4-carboxylate. 14-Demethyllanosterol + 6 Ferrocytochrome b5 + 3 Oxygen + 6 H+ <=> 4alpha-Methylzymosterol-4-carboxylate + 6 Ferricytochrome b5 + 4 H2O (R07509, EC 1.14.18.9). Catalysed by methylsterol monooxygenase: MSMO1 (141113114).
(8) 4alpha-Methylzymosterol-4-carboxylate <=> 3-Keto-4-methylzymosterol. 4alpha-Methylzymosterol-4-carboxylate + NADP+ <=> 3-Keto-4-methylzymosterol + NADPH + H+ + CO2 (R07494, EC 1.1.1.170). Catalysed by sterol-4alpha-carboxylate 3-dehydrogenase (decarboxylating): NSDHL (141107979).
(9) 3-Keto-4-methylzymosterol <=> 4alpha-Methylzymosterol. 3-Keto-4-methylzymosterol + NADPH + H+ <=> 4alpha-Methylzymosterol + NADP+ (R07495, EC 1.1.1.270). Catalysed by 17beta-estradiol 17-dehydrogenase / 3beta-hydroxysteroid 3-dehydrogenase: HSD17B7 (141103345).
(10) 4alpha-Methylzymosterol <=> 4alpha-Carboxy-5alpha-cholesta-8,24-dien-3beta-ol. 4alpha-Methylzymosterol + 6 Ferrocytochrome b5 + 3 Oxygen + 6 H+ <=> 4alpha-Carboxy-5alpha-cholesta-8,24-dien-3beta-ol + 6 Ferricytochrome b5 + 4 H2O (R12403, EC 1.14.18.9). Catalysed by methylsterol monooxygenase: MSMO1.
(11) 4alpha-Carboxy-5alpha-cholesta-8,24-dien-3beta-ol <=> Zymosterone. 4alpha-Carboxy-5alpha-cholesta-8,24-dien-3beta-ol + NADP+ <=> Zymosterone + NADPH + H+ + CO2 (R12404, EC 1.1.1.170). Catalysed by sterol-4alpha-carboxylate 3-dehydrogenase (decarboxylating): NSDHL.
(12) Zymosterone <=> Zymosterol. Zymosterone + NADPH + H+ <=> Zymosterol + NADP+ (R12405, EC 1.1.1.270). Catalysed by 17beta-estradiol 17-dehydrogenase / 3beta-hydroxysteroid 3-dehydrogenase: HSD17B7.
(13) Zymosterol <=> 5alpha-Cholest-8-en-3beta-ol. Zymosterol + NADPH + H+ <=> 5alpha-Cholest-8-en-3beta-ol + NADP+ (R07498, EC 1.3.1.72). Catalysed by Delta24-sterol reductase: DHCR24 (141103635).
(14) 5alpha-Cholest-8-en-3beta-ol <=> Lathosterol. Lathosterol <=> 5alpha-Cholest-8-en-3beta-ol (R03353, EC 5.3.3.5). Catalysed by cholestenol Delta-isomerase: EBP (141108286).
(15) Lathosterol <=> 7-Dehydrocholesterol. Lathosterol + 2 Ferrocytochrome b5 + Oxygen + 2 H+ <=> 7-Dehydrocholesterol + 2 Ferricytochrome b5 + 2 H2O (R07215, EC 1.14.19.20). Catalysed by Delta7-sterol 5-desaturase: SC5D (141111164).
(16) 7-Dehydrocholesterol <=> Cholesterol. Cholesterol + NAD+ <=> 7-Dehydrocholesterol + NADH + H+ (R01451, EC 1.3.1.21). Catalysed by 7-dehydrocholesterol reductase: DHCR7 (141111867). Alternatively: Cholesterol + NADP+ <=> 7-Dehydrocholesterol + NADPH + H+ (R01456, EC 1.3.1.21). Catalysed by 7-dehydrocholesterol reductase: DHCR7.

Citrate cycle (TCA cycle, Krebs cycle) (module M00009, partly present)
(1) Acetyl-CoA + Oxaloacetate <=> Citrate. Reaction R00351 (CS), as in step 1 of module M00010.
(2) Citrate <=> Isocitrate. Reaction R01325 (ACO2, ACO1), as in step 2 of module M00010. Then: Reaction R01900 (ACO2, ACO1), as in step 2 of module M00010. Alternatively: Reaction R01324 (ACO2, ACO1), as in step 2 of module M00010.
(3) Isocitrate <=> 2-Oxoglutarate. Reaction R01899 (IDH2, IDH1), as in step 3 of module M00010. Then: Reaction R00268 (IDH2, IDH1), as in step 3 of module M00010. Alternatively: Reaction R00267 (IDH2, IDH1), as in step 3 of module M00010. Alternatively: Reaction R00709 (IDH3G, IDH3B, IDH3A), as in step 3 of module M00010.
(4) 2-Oxoglutarate + Enzyme N6-(lipoyl)lysine => [Dihydrolipoyllysine-residue succinyltransferase] S-succinyldihydrolipoyllysine. 2-Oxoglutarate + Thiamin diphosphate <=> 3-Carboxy-1-hydroxypropyl-ThPP + CO2 (R00621, EC 1.2.4.2). Catalysed by 2-oxoglutarate dehydrogenase E1 component: OGDHL (141106271), OGDH (141133061). Then: 3-Carboxy-1-hydroxypropyl-ThPP + Enzyme N6-(lipoyl)lysine <=> [Dihydrolipoyllysine-residue succinyltransferase] S-succinyldihydrolipoyllysine + Thiamin diphosphate (R03316, EC 1.2.4.2). Catalysed by 2-oxoglutarate dehydrogenase E1 component: OGDHL, OGDH. Alternatively: 2-Oxoglutarate + Enzyme N6-(lipoyl)lysine <=> [Dihydrolipoyllysine-residue succinyltransferase] S-succinyldihydrolipoyllysine + CO2 (R01700, EC 1.2.4.2). Catalysed by 2-oxoglutarate dehydrogenase E1 component: OGDHL, OGDH.
(5) [Dihydrolipoyllysine-residue succinyltransferase] S-succinyldihydrolipoyllysine => Succinyl-CoA + Enzyme N6-(dihydrolipoyl)lysine. Succinyl-CoA + Enzyme N6-(dihydrolipoyl)lysine <=> CoA + [Dihydrolipoyllysine-residue succinyltransferase] S-succinyldihydrolipoyllysine (R02570, EC 2.3.1.61). Catalysed by 2-oxoglutarate dehydrogenase E2 component (dihydrolipoamide succinyltransferase): DLST.
(6) Enzyme N6-(dihydrolipoyl)lysine <=> Enzyme N6-(lipoyl)lysine. Reaction R07618 (DLD), as in step 7 of module M00032.
(7) Succinyl-CoA <=> Succinate. GTP + Succinate + CoA <=> GDP + Orthophosphate + Succinyl-CoA (R00432, EC 6.2.1.4). Catalysed by succinyl-CoA synthetase alpha subunit: SUCLG1 (141120483); succinyl-CoA synthetase beta subunit: SUCLG2 (141103046), SUCLA2 (141127554). Alternatively: ITP + Succinate + CoA <=> IDP + Orthophosphate + Succinyl-CoA (R00727, EC 6.2.1.4). Catalysed by succinyl-CoA synthetase alpha subunit: SUCLG1; succinyl-CoA synthetase beta subunit: SUCLG2, SUCLA2.
(8) Succinate <=> Fumarate. Quinone + Succinate <=> Hydroquinone + Fumarate (R02164, EC 1.3.5.1). Catalysed by succinate dehydrogenase (ubiquinone) iron-sulfur subunit: SDHB (141110272); succinate dehydrogenase (ubiquinone) cytochrome b560 subunit: SDHC (141116899), 141146773.
(9) Fumarate <=> (S)-Malate. (S)-Malate <=> Fumarate + H2O (R01082, EC 4.2.1.2). Catalysed by fumarate hydratase, class II: FH (141140600).
(10) (S)-Malate <=> Oxaloacetate. (S)-Malate + NAD+ <=> Oxaloacetate + NADH + H+ (R00342, EC 1.1.1.37). Catalysed by malate dehydrogenase: MDH1 (141140730); malate dehydrogenase: MDH2 (141128117).

Bile acid biosynthesis, cholesterol => cholate/chenodeoxycholate (module M00104, partly present)
(1) Cholesterol <=> 7alpha-Hydroxycholesterol. Cholesterol + Oxygen + [Reduced NADPH---hemoprotein reductase] <=> 7alpha-Hydroxycholesterol + [Oxidized NADPH---hemoprotein reductase] + H2O (R01463, EC 1.14.14.23). Catalysed by cholesterol 7alpha-monooxygenase: CYP7A1 (141145195).
(2) 7alpha-Hydroxycholesterol <=> 7alpha-Hydroxycholest-4-en-3-one. 7alpha-Hydroxycholesterol + NAD+ <=> 7alpha-Hydroxycholest-4-en-3-one + NADH + H+ (R04263, EC 1.1.1.181). Catalysed by cholest-5-ene-3beta,7alpha-diol 3beta-dehydrogenase: 141128985, HSD3B7 (141148360).
(3) 7alpha-Hydroxycholest-4-en-3-one <=> 4-Cholesten-7alpha,12alpha-diol-3-one. Reaction R04826. No gene is listed for this step.
(4) 4-Cholesten-7alpha,12alpha-diol-3-one <=> 7alpha,12alpha-Dihydroxy-5beta-cholestan-3-one. 7alpha,12alpha-Dihydroxy-5beta-cholestan-3-one + NADP+ <=> 4-Cholesten-7alpha,12alpha-diol-3-one + NADPH + H+ (R04823, EC 1.3.1.3). Catalysed by 3-oxo-5-beta-steroid 4-dehydrogenase: 141132844.
(5) 7alpha,12alpha-Dihydroxy-5beta-cholestan-3-one <=> 3alpha,7alpha,12alpha-Trihydroxy-5beta-cholestane. Reaction R04824 or R04825. No gene is listed for this step.
(6) 3alpha,7alpha,12alpha-Trihydroxy-5beta-cholestane <=> 3alpha,7alpha,12alpha,26-Tetrahydroxy-5beta-cholestane. Reaction R04807. No gene is listed for this step.
(7) 3alpha,7alpha,12alpha,26-Tetrahydroxy-5beta-cholestane <=> 3alpha,7alpha,12alpha-Trihydroxy-5beta-cholestan-26-al. Reaction R08759. No gene is listed for this step.
(8) 3alpha,7alpha,12alpha-Trihydroxy-5beta-cholestan-26-al <=> 3alpha,7alpha,12alpha-Trihydroxy-5beta-cholestanoate. Reaction R08761. No gene is listed for this step.
(9) 3alpha,7alpha,12alpha-Trihydroxy-5beta-cholestanoate <=> (25R)-3alpha,7alpha,12alpha-Trihydroxy-5beta-cholestan-26-oyl-CoA. Reaction R08733. No gene is listed for this step.
(10) (25R)-3alpha,7alpha,12alpha-Trihydroxy-5beta-cholestan-26-oyl-CoA <=> (25S)-3alpha,7alpha,12alpha-Trihydroxy-5beta-cholestan-26-oyl-CoA (R08734, EC 5.1.99.4). Catalysed by alpha-methylacyl-CoA racemase: AMACR (141132468).
(11) (25S)-3alpha,7alpha,12alpha-Trihydroxy-5beta-cholestan-26-oyl-CoA <=> (24E)-3alpha,7alpha,12alpha-Trihydroxy-5beta-cholest-24-enoyl-CoA. Reaction R08735 (141103008, ACOX2), as in step 1 of module M00862.
(12) (24E)-3alpha,7alpha,12alpha-Trihydroxy-5beta-cholest-24-enoyl-CoA <=> (24R,25R)-3alpha,7alpha,12alpha,24-Tetrahydroxy-5beta-cholestanoyl-CoA. Reaction R04813 (HSD17B4), as in step 2 of module M00862.
(13) (24R,25R)-3alpha,7alpha,12alpha,24-Tetrahydroxy-5beta-cholestanoyl-CoA <=> 3alpha,7alpha,12alpha-Trihydroxy-5beta-24-oxocholestanoyl-CoA. Reaction R04812 (HSD17B4), as in step 3 of module M00862.
(14) 3alpha,7alpha,12alpha-Trihydroxy-5beta-24-oxocholestanoyl-CoA <=> Choloyl-CoA. Reaction R03719 (SCP2), as in step 4 of module M00862.
(15) Choloyl-CoA <=> Cholic acid. Reaction R07296. No gene is listed for this step.
(16) From the product of step 2: 7alpha-Hydroxycholest-4-en-3-one <=> 7alpha-Hydroxy-5beta-cholestan-3-one. 7alpha-Hydroxy-5beta-cholestan-3-one + NADP+ <=> 7alpha-Hydroxycholest-4-en-3-one + NADPH + H+ (R04817, EC 1.3.1.3). Catalysed by 3-oxo-5-beta-steroid 4-dehydrogenase: 141132844.
(17) 7alpha-Hydroxy-5beta-cholestan-3-one <=> 3alpha,7alpha-Dihydroxy-5beta-cholestane. Reaction R04818 or R04819. No gene is listed for this step.
(18) 3alpha,7alpha-Dihydroxy-5beta-cholestane <=> 3alpha,7alpha,26-Trihydroxy-5beta-cholestane. Reaction R04806. No gene is listed for this step.
(19) 3alpha,7alpha,26-Trihydroxy-5beta-cholestane <=> 3alpha,7alpha-Dihydroxy-5beta-cholestan-26-al. Reaction R08758. No gene is listed for this step.
(20) 3alpha,7alpha-Dihydroxy-5beta-cholestan-26-al <=> 3alpha,7alpha-Dihydroxy-5beta-cholestanate. Reaction R08760. No gene is listed for this step.
(21) 3alpha,7alpha-Dihydroxy-5beta-cholestanate <=> (25R)-3alpha,7alpha-Dihydroxy-5beta-cholestanoyl-CoA. Reaction R08738. No gene is listed for this step.
(22) (25R)-3alpha,7alpha-Dihydroxy-5beta-cholestanoyl-CoA <=> (25S)-3alpha,7alpha-Dihydroxy-5beta-cholestanoyl-CoA (R08739, EC 5.1.99.4). Catalysed by alpha-methylacyl-CoA racemase: AMACR.
(23) (25S)-3alpha,7alpha-Dihydroxy-5beta-cholestanoyl-CoA <=> (24E)-3alpha,7alpha-Dihydroxy-5beta-cholest-24-enoyl-CoA. Reaction R08740 (141103008, ACOX2), as in step 5 of module M00862.
(24) (24E)-3alpha,7alpha-Dihydroxy-5beta-cholest-24-enoyl-CoA <=> (24R,25R)-3alpha,7alpha,24-Trihydroxy-5beta-cholestanoyl-CoA. Reaction R04809 (HSD17B4), as in step 6 of module M00862.
(25) (24R,25R)-3alpha,7alpha,24-Trihydroxy-5beta-cholestanoyl-CoA <=> 3alpha,7alpha-Dihydroxy-5beta-24-oxocholestanoyl-CoA. Reaction R04810 (HSD17B4), as in step 7 of module M00862.
(26) 3alpha,7alpha-Dihydroxy-5beta-24-oxocholestanoyl-CoA <=> Chenodeoxycholoyl-CoA. Reaction R04811 (SCP2), as in step 8 of module M00862.
(27) Chenodeoxycholoyl-CoA <=> Chenodeoxycholate. Reaction R03974. No gene is listed for this step.

O-glycan biosynthesis, mannose type (core M3) (module M00872, partly present)
(1) Dolichyl phosphate D-mannose + [Protein]-L-serine <=> (Man)1 (Ser/Thr)1. Dolichyl phosphate D-mannose + [Protein]-L-serine <=> Dolichyl phosphate + G13027 (R07620, EC 2.4.1.109). Catalysed by dolichyl-phosphate-mannose-protein mannosyltransferase: POMT1 (141108673), POMT2 (141116725).
(2) (Man)1 (Ser/Thr)1 <=> (GlcNAc)1 (Man)1 (Ser/Thr)1. UDP-N-acetyl-D-glucosamine + G13027 <=> UDP + G13087 (R11407, EC 2.4.1.312). Catalysed by protein O-mannose beta-1,4-N-acetylglucosaminyltransferase: POMGNT2 (141144533).
(3) (GlcNAc)1 (Man)1 (Ser/Thr)1 <=> O-mannose core M3. G13087 + UDP-N-acetyl-D-galactosamine <=> O-mannose core M3 + UDP (R12292, EC 2.4.1.313). Catalysed by beta-1,3-N-acetylgalactosaminyltransferase 2: B3GALNT2 (141122267).
(4) O-mannose core M3 <=> Phospho-core M3. O-mannose core M3 + ATP <=> Phospho-core M3 + ADP (R12293, EC 2.7.1.183). Catalysed by glycoprotein-mannosyl O6-kinase: POMK (141107391).
(5) New starting compound: CTP + D-Ribitol 5-phosphate <=> CDP-ribitol. CTP + D-Ribitol 5-phosphate <=> Diphosphate + CDP-ribitol (R02921, EC 2.7.7.40). Catalysed by D-ribitol-5-phosphate cytidylyltransferase: CRPPA (141144126).
(6) CDP-ribitol + Phospho-core M3 <=> (GalNAc)1 (GlcNAc)1 (Man)1 (Rib-ol)1 (P)2 (Ser/Thr)1. Phospho-core M3 + CDP-ribitol <=> G13093 + CMP (R12294, EC 2.7.8.-). Catalysed by fukutin: FKTN (141148588).
(7) (GalNAc)1 (GlcNAc)1 (Man)1 (Rib-ol)1 (P)2 (Ser/Thr)1 <=> (GalNAc)1 (GlcNAc)1 (Man)1 (Rib-ol)2 (P)3 (Ser/Thr)1. Reaction R12295. No gene is listed for this step.
(8) (GalNAc)1 (GlcNAc)1 (Man)1 (Rib-ol)2 (P)3 (Ser/Thr)1 <=> (GalNAc)1 (GlcNAc)1 (Man)1 (Rib-ol)2 (Xyl)1 (P)3 (Ser/Thr)1. UDP-D-xylose + G13094 <=> UDP + G13095 (R12244, EC 2.4.2.61). Catalysed by alpha-dystroglycan beta1,4-xylosyltransferase: RXYLT1 (141132103).
(9) (GalNAc)1 (GlcNAc)1 (Man)1 (Rib-ol)2 (Xyl)1 (P)3 (Ser/Thr)1 <=> (GalNAc)1 (GlcA)1 (GlcNAc)1 (Man)1 (Rib-ol)2 (Xyl)1 (P)3 (Ser/Thr)1. G13095 + UDP-D-glucuronate <=> G13096 + UDP (R12296, EC 2.4.1.-). Catalysed by beta-1,4-glucuronyltransferase 1: B4GAT1 (141112408).
(10) (GalNAc)1 (GlcA)1 (GlcNAc)1 (Man)1 (Rib-ol)2 (Xyl)1 (P)3 (Ser/Thr)1 <=> (GalNAc)1 (GlcA)1 (GlcNAc)1 (Man)1 (Rib-ol)2 (Xyl)2 (P)3 (Ser/Thr)1. G13096 + UDP-D-xylose <=> G13097 + UDP (R12297, EC 2.4.2.-). Catalysed by glycosyltransferase-like protein LARGE: LARGE2 (141111992).
(11) (GalNAc)1 (GlcA)1 (GlcNAc)1 (Man)1 (Rib-ol)2 (Xyl)2 (P)3 (Ser/Thr)1 <=> (GalNAc)1 (GlcA)2 (GlcNAc)1 (Man)1 (Rib-ol)2 (Xyl)2 (P)3 (Ser/Thr)1. G13097 + UDP-D-glucuronate <=> G13098 + UDP (R12298, EC 2.4.1.-). Catalysed by glycosyltransferase-like protein LARGE: LARGE2.

Photorespiration (module M00532, partly present)
(1) D-Ribulose 1,5-bisphosphate <=> 2-Phosphoglycolate + 3-Phospho-D-glycerate. Reaction R03140. No gene is listed for this step.
(2) 2-Phosphoglycolate <=> Glycolate. 2-Phosphoglycolate + H2O <=> Glycolate + Orthophosphate (R01334, EC 3.1.3.18). Catalysed by phosphoglycolate phosphatase: PGP (141148769).
(3) Glycolate + Oxygen <=> Glyoxylate + Hydrogen peroxide (R00475, EC 1.1.3.15). Catalysed by (S)-2-hydroxy-acid oxidase: HAO2 (141129473), HAO1 (141140999).
(4) Hydrogen peroxide => Oxygen. 2 Hydrogen peroxide <=> Oxygen + 2 H2O (R00009, EC 1.11.1.6). Catalysed by catalase: CAT (141111967), 141111968.
(5) From the product of step 3: Glyoxylate + L-Glutamate <=> 2-Oxoglutarate + Glycine. Glycine + 2-Oxoglutarate <=> Glyoxylate + L-Glutamate (R00372, EC 2.6.1.44). Catalysed by alanine-glyoxylate transaminase / (R)-3-amino-2-methylpropionate-pyruvate transaminase: AGXT2 (141132498); alanine-glyoxylate transaminase / serine-glyoxylate transaminase / serine-pyruvate transaminase: AGXT (141139517).
* Alternative to step 5: Glyoxylate <=> Glycine. L-Alanine + Glyoxylate <=> Pyruvate + Glycine (R00369, EC 2.6.1.44). Catalysed by alanine-glyoxylate transaminase / (R)-3-amino-2-methylpropionate-pyruvate transaminase: AGXT2; alanine-glyoxylate transaminase / serine-glyoxylate transaminase / serine-pyruvate transaminase: AGXT.
(6) Glycine <=> L-Serine. Reaction R00945 (SHMT2, SHMT1), as in step 1 of module M00141.
(7) L-Serine + Glyoxylate <=> Hydroxypyruvate + Glycine (R00588, EC 2.6.1.45). Catalysed by alanine-glyoxylate transaminase / serine-glyoxylate transaminase / serine-pyruvate transaminase: AGXT.
(8) Hydroxypyruvate <=> D-Glycerate. D-Glycerate + NAD+ <=> Hydroxypyruvate + NADH + H+ (R01388, EC 1.1.1.81). Catalysed by glyoxylate/hydroxypyruvate reductase: GRHPR (141102688), 141102697. Alternatively: D-Glycerate + NADP+ <=> Hydroxypyruvate + NADPH + H+ (R01392, EC 1.1.1.79, 1.1.1.81). Catalysed by glyoxylate/hydroxypyruvate reductase: GRHPR, 141102697.
(9) D-Glycerate <=> 3-Phospho-D-glycerate. Reaction R01514. No gene is listed for this step.
(10) From the product of step 7: Glycine <=> Ammonia. Reaction R01221 (GLDC, DLD, AMT, GCSH), as in step 4 of module M00621.

GPI-anchor biosynthesis, core oligosaccharide (module M00065, partly present)
(1) 1-Phosphatidyl-D-myo-inositol <=> (GlcNAc)1 (Ino-P)1. UDP-N-acetyl-D-glucosamine + 1-Phosphatidyl-D-myo-inositol <=> UDP + G00143 (R05916, EC 2.4.1.198). Catalysed by phosphatidylinositol N-acetylglucosaminyltransferase subunit A: PIGA (141129128); phosphatidylinositol N-acetylglucosaminyltransferase subunit H: PIGH (141140438); phosphatidylinositol N-acetylglucosaminyltransferase subunit C: PIGC (141103537); phosphatidylinositol N-acetylglucosaminyltransferase subunit Q: PIGQ (141148791); phosphatidylinositol N-acetylglucosaminyltransferase subunit P: PIGP (141129273); dolichol phosphate-mannose biosynthesis regulatory protein: DPM2 (141108630); phosphatidylinositol N-acetylglucosaminyltransferase subunit Y: PIGY (141108942).
(2) (GlcNAc)1 (Ino-P)1 <=> (GlcN)1 (Ino-P)1. G00143 + H2O <=> G00144 + Acetate (R05917, EC 3.5.1.89). Catalysed by N-acetylglucosaminylphosphatidylinositol deacetylase: PIGL (141129098).
(3) (GlcN)1 (Ino-P)1 <=> (GlcN)1 (Ino(acyl)-P)1. Reaction R05918. No gene is listed for this step.
(4) (GlcN)1 (Ino(acyl)-P)1 <=> (GlcN)1 (Ino(acyl)-P)1 (Man)1. Dolichyl phosphate D-mannose + G00145 <=> Dolichyl phosphate + G00146 (R05919, EC 2.4.1.-). Catalysed by GPI mannosyltransferase 1 subunit M: PIGM (141128448); GPI mannosyltransferase 1 subunit X: PIGX (141139468).
(5) (GlcN)1 (Ino(acyl)-P)1 (Man)1 <=> (GlcN)1 (Ino(acyl)-P)1 (Man)2. G00146 + Dolichyl phosphate D-mannose <=> G13128 + Dolichyl phosphate (R12350, EC 2.4.1.-). Catalysed by GPI mannosyltransferase 2: PIGV (141108223).
(6) (GlcN)1 (Ino(acyl)-P)1 (Man)2 <=> (GlcN)1 (Ino(acyl)-P)1 (Man)2 (EtN)1 (P)1. G13128 + Phosphatidylethanolamine <=> G00148 + 1,2-Diacyl-sn-glycerol (R12351, EC 2.7.-.-). Catalysed by GPI ethanolamine phosphate transferase 1: PIGN (141144838).
(7) (GlcN)1 (Ino(acyl)-P)1 (Man)2 (EtN)1 (P)1 <=> (GlcN)1 (Ino(acyl)-P)1 (Man)3 (EtN)1 (P)1. Dolichyl phosphate D-mannose + G00148 <=> Dolichyl phosphate + G00149 (R05922, EC 2.4.1.-). Catalysed by GPI mannosyltransferase 3: PIGB (141131465).
(8) (GlcN)1 (Ino(acyl)-P)1 (Man)3 (EtN)1 (P)1 <=> (GlcN)1 (Ino(acyl)-P)1 (Man)3 (EtN)2 (P)2. Phosphatidylethanolamine + G00149 <=> 1,2-Diacyl-sn-glycerol + G13044 (R08107, EC 2.7.-.-). Catalysed by GPI ethanolamine phosphate transferase 2/3 subunit F: PIGF (141140939).
(9) (GlcN)1 (Ino(acyl)-P)1 (Man)3 (EtN)2 (P)2 <=> (GlcN)1 (Ino(acyl)-P)1 (Man)3 (EtN)3 (P)3. Phosphatidylethanolamine + G13044 <=> 1,2-Diacyl-sn-glycerol + G13152 (R12702, EC 2.7.-.-). Catalysed by GPI ethanolamine phosphate transferase 2/3 subunit F: PIGF; ethanolamine phosphate transferase 2 subunit G: PIGG (141105732).

Adenine ribonucleotide degradation, AMP => Urate (module M00958, partly present)
(1) AMP <=> IMP. AMP + H2O <=> IMP + Ammonia (R00181, EC 3.5.4.6). Catalysed by AMP deaminase: AMPD3 (141111885), AMPD1 (141128414), AMPD2 (141128542).
(2) IMP <=> Inosine. IMP + H2O <=> Inosine + Orthophosphate (R01126, EC 3.1.3.5). Catalysed by 5'-nucleotidase: NT5C2 (141105919), NT5C1A (141128168), NT5DC4 (141133041), NT5C1B (141139334), NT5M (141148675); 5'-nucleotidase: NT5E (141140087).
(3) From the substrate of step 1: AMP <=> Adenosine. AMP + H2O <=> Adenosine + Orthophosphate (R00183, EC 3.1.3.5). Catalysed by 5'-nucleotidase: NT5C2, NT5C1A, NT5DC4, NT5C1B, NT5M; 5'-nucleotidase: NT5E.
(4) Adenosine <=> Inosine. Adenosine + H2O <=> Inosine + Ammonia (R01560, EC 3.5.4.4). Catalysed by adenosine deaminase: 141113568, ADA (141114101); adenosine deaminase CECR1: ADA2 (141132761).
(5) Inosine <=> Hypoxanthine. Reaction R01863. No gene is listed for this step.
(6) Hypoxanthine <=> Xanthine. Hypoxanthine + NAD+ + H2O <=> Xanthine + NADH + H+ (R01768, EC 1.17.1.4). Catalysed by xanthine dehydrogenase/oxidase: XDH. Alternatively: Hypoxanthine + Oxygen + H2O <=> Xanthine + Hydrogen peroxide (R01769, EC 1.17.3.2). Catalysed by xanthine dehydrogenase/oxidase: XDH.
(7) Xanthine <=> Urate. Reaction R02103 (XDH), as in step 1 of module M00546. Alternatively: Reaction R02107 (XDH), as in step 1 of module M00546.

Methionine salvage pathway (module M00034, partly present)
(1) L-Methionine <=> S-Adenosyl-L-methionine. Reaction R00177 (MAT1A, MAT2B, MAT2A), as in step 1 of module M00035.
(2) S-Adenosyl-L-methionine <=> S-Adenosylmethioninamine. S-Adenosyl-L-methionine + H+ <=> S-Adenosylmethioninamine + CO2 (R00178, EC 4.1.1.50). Catalysed by S-adenosylmethionine decarboxylase: AMD1 (141140190).
(3) S-Adenosylmethioninamine <=> 5'-Methylthioadenosine. S-Adenosylmethioninamine + Putrescine <=> 5'-Methylthioadenosine + Spermidine (R01920, EC 2.5.1.16). Catalysed by spermidine synthase: SRM (141111297).
(4) 5'-Methylthioadenosine <=> 5-Methylthio-D-ribose. Reaction R01401. No gene is listed for this step.
(5) 5-Methylthio-D-ribose <=> S-Methyl-5-thio-D-ribose 1-phosphate. Reaction R04143. No gene is listed for this step.
* Alternative to steps 4-5: 5'-Methylthioadenosine <=> S-Methyl-5-thio-D-ribose 1-phosphate. 5'-Methylthioadenosine + Orthophosphate <=> Adenine + S-Methyl-5-thio-D-ribose 1-phosphate (R01402, EC 2.4.2.28). Catalysed by 5'-methylthioadenosine phosphorylase: MTAP (141148503).
(6) S-Methyl-5-thio-D-ribose 1-phosphate <=> S-Methyl-5-thio-D-ribulose 1-phosphate. Reaction R04420. No gene is listed for this step.
(7) S-Methyl-5-thio-D-ribulose 1-phosphate <=> 2,3-Diketo-5-methylthiopentyl-1-phosphate. Reaction R07392. No gene is listed for this step.
(8) 2,3-Diketo-5-methylthiopentyl-1-phosphate <=> 2-Hydroxy-3-keto-5-methylthiopentenyl-1-phosphate. Reaction R07393. No gene is listed for this step.
(9) 2-Hydroxy-3-keto-5-methylthiopentenyl-1-phosphate <=> 1,2-Dihydroxy-5-(methylthio)pent-1-en-3-one. Reaction R07394. No gene is listed for this step.
* Alternative to steps 8-9: 2,3-Diketo-5-methylthiopentyl-1-phosphate <=> 1,2-Dihydroxy-5-(methylthio)pent-1-en-3-one. 2,3-Diketo-5-methylthiopentyl-1-phosphate + H2O <=> 1,2-Dihydroxy-5-(methylthio)pent-1-en-3-one + Orthophosphate (R07395, EC 3.1.3.77). Catalysed by enolase-phosphatase E1: ENOPH1 (141107123).
(10) 1,2-Dihydroxy-5-(methylthio)pent-1-en-3-one <=> 4-Methylthio-2-oxobutanoic acid. 1,2-Dihydroxy-5-(methylthio)pent-1-en-3-one + Oxygen <=> 4-Methylthio-2-oxobutanoic acid + Formate (R07364, EC 1.13.11.54). Catalysed by 1,2-dihydroxy-3-keto-5-methylthiopentene dioxygenase: ADI1 (141139395).
(11) 4-Methylthio-2-oxobutanoic acid <=> L-Methionine. 4-Methylthio-2-oxobutanoic acid + L-Glutamate <=> L-Methionine + 2-Oxoglutarate (R07396, EC 2.6.1.5). Catalysed by tyrosine aminotransferase: TAT (141112818).

De novo pyrimidine biosynthesis, glutamine (+ PRPP) => UMP (module M00051, partly present)
(1) L-Glutamine <=> Carbamoyl phosphate. 2 ATP + L-Glutamine + HCO3- + H2O <=> 2 ADP + Orthophosphate + L-Glutamate + Carbamoyl phosphate (R00575, EC 6.3.5.5). Catalysed by carbamoyl-phosphate synthase / aspartate carbamoyltransferase / dihydroorotase: CAD (141138997).
(2) Carbamoyl phosphate <=> N-Carbamoyl-L-aspartate. Carbamoyl phosphate + L-Aspartate <=> Orthophosphate + N-Carbamoyl-L-aspartate (R01397, EC 2.1.3.2). Catalysed by carbamoyl-phosphate synthase / aspartate carbamoyltransferase / dihydroorotase: CAD.
(3) N-Carbamoyl-L-aspartate <=> (S)-Dihydroorotate. (S)-Dihydroorotate + H2O <=> N-Carbamoyl-L-aspartate (R01993, EC 3.5.2.3). Catalysed by carbamoyl-phosphate synthase / aspartate carbamoyltransferase / dihydroorotase: CAD.
(4) (S)-Dihydroorotate <=> Orotate. (S)-Dihydroorotate + Quinone <=> Orotate + Hydroquinone (R01868, EC 1.3.5.2). Catalysed by dihydroorotate dehydrogenase: DHODH (141112801).
(5) Orotate + 5-Phospho-alpha-D-ribose 1-diphosphate <=> Orotidine 5'-phosphate. Orotidine 5'-phosphate + Diphosphate <=> Orotate + 5-Phospho-alpha-D-ribose 1-diphosphate (R01870, EC 2.4.2.10). Catalysed by uridine monophosphate synthetase: UMPS (141147289).
(6) Orotidine 5'-phosphate <=> UMP. Orotidine 5'-phosphate <=> UMP + CO2 (R00965, EC 4.1.1.23). Catalysed by uridine monophosphate synthetase: UMPS.

Malonate semialdehyde pathway, propanoyl-CoA => acetyl-CoA (module M00013, partly present)
(1) Propanoyl-CoA <=> Propenoyl-CoA. Electron-transferring flavoprotein + Propanoyl-CoA <=> Reduced electron-transferring flavoprotein + Propenoyl-CoA (R04432, EC 1.3.8.1). Catalysed by butyryl-CoA dehydrogenase: ACADS. Alternatively: Propanoyl-CoA + Oxygen <=> Propenoyl-CoA + Hydrogen peroxide (R12356, EC 1.3.3.6). Catalysed by acyl-CoA oxidase: ACOX1, ACOX3.
(2) Propenoyl-CoA <=> 3-Hydroxypropionyl-CoA. 3-Hydroxypropionyl-CoA <=> Propenoyl-CoA + H2O (R03045, EC 4.2.1.17). Catalysed by enoyl-CoA hydratase: ECHS1; enoyl-CoA hydratase / 3-hydroxyacyl-CoA dehydrogenase / 3,2-trans-enoyl-CoA isomerase: EHHADH; enoyl-CoA hydratase / long-chain 3-hydroxyacyl-CoA dehydrogenase: HADHA.
(3) 3-Hydroxypropionyl-CoA <=> 3-Hydroxypropanoate. 3-Hydroxypropanoate + CoA <=> 3-Hydroxypropionyl-CoA + H2O (R03158, EC 3.1.2.4). Catalysed by 3-hydroxyisobutyryl-CoA hydrolase: HIBCH (141146707).
(4) 3-Hydroxypropanoate <=> 3-Oxopropanoate. Reaction R01608. No gene is listed for this step.
(5) 3-Oxopropanoate <=> Acetyl-CoA. 3-Oxopropanoate + CoA + NAD+ <=> Acetyl-CoA + CO2 + NADH + H+ (R00705, EC 1.2.1.18, 1.2.1.27). Catalysed by malonate-semialdehyde dehydrogenase (acetylating) / methylmalonate-semialdehyde dehydrogenase: ALDH6A1 (141116486). Alternatively: 3-Oxopropanoate + CoA + NADP+ <=> Acetyl-CoA + CO2 + NADPH + H+ (R00706, EC 1.2.1.18). Catalysed by malonate-semialdehyde dehydrogenase (acetylating) / methylmalonate-semialdehyde dehydrogenase: ALDH6A1.

Heme biosynthesis, bacteria, glutamyl-tRNA => coproporphyrin III => heme (module M00926, partly present)
(1) L-Glutamyl-tRNA(Glu) <=> (S)-4-Amino-5-oxopentanoate. Reaction R04109. No gene is listed for this step.
(2) (S)-4-Amino-5-oxopentanoate <=> 5-Aminolevulinate. Reaction R02272. No gene is listed for this step.
(3) 5-Aminolevulinate <=> Porphobilinogen. Reaction R00036 (ALAD), as in step 2 of module M00868.
(4) Porphobilinogen <=> Hydroxymethylbilane. Reaction R00084 (HMBS), as in step 3 of module M00868.
(5) Hydroxymethylbilane <=> Uroporphyrinogen III. Reaction R03165 (UROS), as in step 4 of module M00868.
(6) Uroporphyrinogen III <=> Coproporphyrinogen III. Reaction R03197 (UROD), as in step 5 of module M00868.
(7) Coproporphyrinogen III <=> Coproporphyrin III. Coproporphyrinogen III + 3 Oxygen <=> Coproporphyrin III + 3 Hydrogen peroxide (R04178, EC 1.3.3.15). Catalysed by protoporphyrinogen/coproporphyrinogen III oxidase: PPOX.
(8) Coproporphyrin III <=> Fe-coproporphyrin III. Fe-coproporphyrin III + 2 H+ <=> Coproporphyrin III + Fe2+ (R11329, EC 4.99.1.9). Catalysed by protoporphyrin/coproporphyrin ferrochelatase: FECH.
(9) Fe-coproporphyrin III <=> Heme. Reaction R11522. No gene is listed for this step.

Tyrosine degradation, tyrosine => homogentisate (module M00044, partly present)
(1) L-Tyrosine <=> 3-(4-Hydroxyphenyl)pyruvate. L-Tyrosine + 2-Oxoglutarate <=> 3-(4-Hydroxyphenyl)pyruvate + L-Glutamate (R00734, EC 2.6.1.1, 2.6.1.5). Catalysed by tyrosine aminotransferase: TAT; aspartate aminotransferase, cytoplasmic: GOT1 (141105605), 141133104; aspartate aminotransferase, mitochondrial: GOT2 (141112654). Alternatively: L-Tyrosine + H2O + Oxygen <=> 3-(4-Hydroxyphenyl)pyruvate + Ammonia + Hydrogen peroxide (R00729, EC 1.4.3.2). Catalysed by L-amino-acid oxidase: 141110997.
(2) 3-(4-Hydroxyphenyl)pyruvate <=> Homogentisate. Reaction R02521. No gene is listed for this step.
(3) Homogentisate <=> 4-Maleylacetoacetate. Homogentisate + Oxygen <=> 4-Maleylacetoacetate (R02519, EC 1.13.11.5). Catalysed by homogentisate 1,2-dioxygenase: HGD (141129463).
(4) 4-Maleylacetoacetate <=> 4-Fumarylacetoacetate (R03181, EC 5.2.1.2). Catalysed by maleylacetoacetate isomerase: GSTZ1 (141116727).
(5) 4-Fumarylacetoacetate <=> Acetoacetate + Fumarate. Acetoacetate + Fumarate <=> 4-Fumarylacetoacetate + H2O (R01364, EC 3.7.1.2). Catalysed by fumarylacetoacetase: FAH (141131192).

C21-Steroid hormone biosynthesis, progesterone => cortisol/cortisone (module M00109, partly present)
(1) Progesterone <=> 17alpha-Hydroxyprogesterone. Progesterone + [Reduced NADPH---hemoprotein reductase] + Oxygen <=> 17alpha-Hydroxyprogesterone + [Oxidized NADPH---hemoprotein reductase] + H2O (R02211, EC 1.14.14.19). Catalysed by steroid 17alpha-monooxygenase / 17alpha-hydroxyprogesterone deacetylase: CYP17A1.
